# Biosynthesis of unsaturated fatty acids - Enterobacter lignolyticus G5
KEGG pathway kle01040
Organism: Enterobacter lignolyticus G5 (Prokaryotes > Bacteria > Enterobacteria > Pluralibacter)
Derived from the reference map by orthology, which does not show that the pathway is active here.
Class: Metabolism > Lipid metabolism

[Reactions]
  Palmitoyl-CoA => Hexadecanoic acid. Palmitoyl-CoA + H2O <=> CoA + Hexadecanoic acid (R01274, EC 3.1.2.2, 3.1.2.20, 3.1.2.-). Catalysed by acyl-CoA thioesterase I: AO703_05505; acyl-CoA thioesterase II: AO703_05250; acyl-CoA thioesterase: AO703_09565.
